Phospholipid Biosynthesis CL(10:0/16:0/10:0/16:0) (SMP0561944)

Organism: Escherichia coli (strain MS 21-1)
Category: Metabolite Pathway / Metabolic

Description
Phospholipids are membrane components in E. coli. The major phospholipids of E. coli are phosphatidylethanolamine, phosphatidylglycerol, and cardiolipin. All phospholipids contain sn-glycerol-3-phosphate esterified with fatty acids at the sn-1 and sn-2 positions. The reaction starts from a glycerone phosphate (dihydroxyacetone phosphate) produced in glycolysis. The glycerone phosphate is transformed into an sn-glycerol 3-phosphate (glycerol 3 phosphate) by NADPH-driven glycerol-3-phosphate dehydrogenase. sn-Glycerol 3-phosphate is transformed to a 1-acyl-sn-glycerol 3-phosphate (lysophosphatidic acid). This can be achieved by an sn-glycerol-3-phosphate acyltransferase that interacts either with a long-chain acyl-CoA or with an acyl-[acp]. The 1-acyl-sn-glycerol 3-phosphate is transformed into a 1,2-diacyl-sn-glycerol 3-phosphate (phosphatidic acid) through a 1-acylglycerol-3-phosphate O-acyltransferase. This compound is then converted into a CPD-diacylglycerol through a CTP phosphatidate cytididyltransferase. CPD-diacylglycerol can be transformed either into an L-1-phosphatidylserine or an L-1-phosphatidylglycerol-phosphate through a phosphatidylserine synthase or a phosphatidylglycerophosphate synthase, respectively. The L-1-phosphatidylserine transforms into L-1-phosphatidylethanolamine through a phosphatidylserine decarboxylase. On the other hand, L-1-phosphatidylglycerol-phosphate gets transformed into an L-1-phosphatidyl-glycerol through a phosphatidylglycerophosphatase. These 2 products combine to produce a cardiolipin and an ethanolamine. The L-1 phosphatidyl-glycerol can also interact with cardiolipin synthase resulting in a glycerol and a cardiolipin.

References
PMID 8041620, PMID 9278503, PMID 16738553, PMID 10074094, PMID 6251087, PMID 6997313, PMID 1557036, PMID 2995358, PMID 2002065, PMID 9205837, PMID 3042771, PMID 7610040, PMID 3003065, PMID 8195097, PMID 9097040, PMID 2846511, PMID 8940025